TCA cycle I (prokaryotic) in an organism or community that the file does not name
Subsystem of B_thetaiotaomicron_VPI5482 (cumbof/muODE), a genome-scale metabolic model of an organism or community that the file does not name. It holds 32 reactions and 12 genes.

1. (S)-malate:NAD+ oxidoreductase, EC 1.1.1.37
   NAD + L-Malate ⇌ H+ + NADH + Oxaloacetate  (cytosol)
   Genes: NC_004663_1_4014
   KEGG R00342; MetaNetX MNXR101439

2. acetyl-CoA:oxaloacetate C-acetyltransferase (thioester-hydrolysing), EC 2.3.3.3, 2.3.3.16, 2.3.3.1
   H2O + Acetyl-CoA + Oxaloacetate → H+ + CoA + Citrate  (cytosol)
   KEGG R00351; MetaNetX MNXR96920

3. citrate hydroxymutase, EC 4.2.1.3
   Citrate ⇌ Isocitrate  (cytosol)
   Genes: NC_004663_1_2129
   KEGG R01324; MetaNetX MNXR95384

4. Isocitrate:NADP+ oxidoreductase (decarboxylating), EC 1.1.1.42
   NADP + Isocitrate → CO2 + NADPH + 2-Oxoglutarate  (cytosol)
   Genes: NC_004663_1_2128
   KEGG R00267; MetaNetX MNXR100781

5. 2-Oxoglutarate dehydrogenase complex, EC 1.8.1.4
   NAD + 2-Oxoglutarate + CoA → CO2 + NADH + Succinyl-CoA  (cytosol)
   Genes: NC_004663_1_1580 or NC_004663_1_316 or NC_004663_1_318 or NC_004663_1_3264
   KEGG R08549; MetaNetX MNXR95655

6. Succinate:CoA ligase (ADP-forming), EC 6.2.1.5
   ATP + CoA + Succinate ⇌ ADP + Phosphate + Succinyl-CoA  (cytosol)
   Genes: NC_004663_1_808 and NC_004663_1_809
   KEGG R00405; MetaNetX MNXR104635

7. Isocitrate:NADP+ oxidoreductase (decarboxylating), EC 1.1.1.42
   NADP + Isocitrate ⇌ H+ + NADPH + Oxalosuccinate  (cytosol)
   Genes: NC_004663_1_2128
   KEGG R01899; MetaNetX MNXR105340

8. oxalosuccinate carboxy-lyase (2-oxoglutarate-forming), EC 1.1.1.42
   H+ + Oxalosuccinate → CO2 + 2-Oxoglutarate  (cytosol)
   Genes: NC_004663_1_2128
   KEGG R00268; MetaNetX MNXR105305

9. Isocitrate:NADP+ oxidoreductase, EC 1.1.1.42
   NADP + D-threo-Isocitric acid ⇌ H+ + NADPH + Oxalosuccinate  (cytosol)
   Genes: NC_004663_1_2128

10. Isocitrate:NADP+ oxidoreductase, EC 1.1.1.42
   NADP + D-erythro-Isocitric acid ⇌ H+ + NADPH + Oxalosuccinate  (cytosol)
   Genes: NC_004663_1_2128

11. isocitrate hydro-lyase (cis-aconitate-forming), EC 4.2.1.3
   Isocitrate ⇌ H2O + cis-Aconitate  (cytosol)
   Genes: NC_004663_1_2129
   KEGG R01900; MetaNetX MNXR95387

12. citrate hydro-lyase (cis-aconitate-forming), EC 4.2.1.3
   Citrate ⇌ H2O + cis-Aconitate  (cytosol)
   Genes: NC_004663_1_2129
   KEGG R01325; MetaNetX MNXR95386

13. isocitrate hydro-lyase (cis-aconitate-forming), EC 4.2.1.3
   D-threo-Isocitric acid ⇌ H2O + cis-Aconitate  (cytosol)
   Genes: NC_004663_1_2129

14. isocitrate hydro-lyase (cis-aconitate-forming), EC 4.2.1.3
   D-erythro-Isocitric acid ⇌ H2O + cis-Aconitate  (cytosol)
   Genes: NC_004663_1_2129

15. citrate hydroxymutase, EC 4.2.1.3
   Citrate ⇌ D-threo-Isocitric acid  (cytosol)
   Genes: NC_004663_1_2129

16. Isocitrate:NADP+ oxidoreductase (decarboxylating), EC 1.1.1.42
   NADP + D-threo-Isocitric acid → CO2 + NADPH + 2-Oxoglutarate  (cytosol)
   Genes: NC_004663_1_2128

17. citrate hydroxymutase, EC 4.2.1.3
   Citrate ⇌ D-erythro-Isocitric acid  (cytosol)
   Genes: NC_004663_1_2129

18. Isocitrate:NADP+ oxidoreductase (decarboxylating), EC 1.1.1.42
   NADP + D-erythro-Isocitric acid → CO2 + NADPH + 2-Oxoglutarate  (cytosol)
   Genes: NC_004663_1_2128

19. (S)-Malate:oxygen oxidoreductase, EC 1.1.5.4
   O2 + L-Malate → H2O2 + Oxaloacetate  (cytosol)
   KEGG R00360; MetaNetX MNXR101715

20. (S)-malate hydro-lyase (fumarate-forming), EC 4.2.1.2
   L-Malate ⇌ H2O + Fumarate  (cytosol)
   Genes: NC_004663_1_2315 or NC_004663_1_2812
   KEGG R01082; MetaNetX MNXR99705

21. fumarate reductase, EC 1.3.5.1
   Fumarate + Menaquinol 8 → Succinate + Menaquinone 8  (cytosol)
   Genes: NC_004663_1_3262

22. fumarate reductase complex (i.e. FRD, involved in anaerobic respiration, repressed in aerobic respiration), EC 1.3.5.1
   Succinate + Ubiquinone-8 → Fumarate + Ubiquinol-8  (cytosol)
   Genes: NC_004663_1_3262

23. fumarate reductase, EC 1.3.5.1
   Fumarate + 2-Demethylmenaquinol 8 → Succinate + 2-Demethylmenaquinone 8  (cytosol)
   Genes: NC_004663_1_3262

24. Succinic dehydrogenase, EC 1.3.5.1
   Succinate + Ubiquinone-6 → Fumarate + Ubiquinol-6  (cytosol)
   Genes: NC_004663_1_3262

25. fumarate reductase, EC 1.3.5.1
   Fumarate + Menaquinol6 → Succinate + Menaquinone6  (cytosol)
   Genes: NC_004663_1_3262

26. succinate dehydrogenase (menaquinol 7:0 proton), EC 1.3.5.1
   Fumarate [cytosol] + mql7 [extracellular space] ⇌ Succinate [cytosol] + Menaquinone 7 [extracellular space]
   Genes: NC_004663_1_3262

27. MDH4, EC 1.1.5.4
   L-Malate + Menaquinone6 → Oxaloacetate + Menaquinol6  (cytosol)

28. succinate dehydrogenase (methylmenaquinol 7: 0proton), EC 1.3.5.1
   Fumarate [cytosol] + methymenaquinol 7 [extracellular space] → Succinate [cytosol] + methylmenaquinone 7 [extracellular space]
   Genes: NC_004663_1_3262

29. Malate dehydrogenase (menaquinone 8 as acceptor), EC 1.1.5.4
   L-Malate + Menaquinone 8 → Oxaloacetate + Menaquinol 8  (cytosol)

30. Itaconate:CoA ligase (ADP-forming), EC 6.2.1.5
   H+ + ATP + CoA + Itaconate ⇌ ADP + Phosphate + Itaconyl-CoA  (cytosol)
   Genes: NC_004663_1_808 and NC_004663_1_809
   KEGG R02404; MetaNetX MNXR100884

31. 3-(3,5-Diiodo-4-hydroxyphenyl)lactate:NAD+ oxidoreductase, EC 1.1.1.37
   NAD + 3-(3,5-Diiodo-4-hydroxyphenyl)lactate ⇌ H+ + NADH + 3,5-Diiodo-4-hydroxyphenylpyruvate  (cytosol)
   Genes: NC_004663_1_4014
   KEGG R03431; MetaNetX MNXR108165

32. FAD-dependent malate dehydrogenase, EC 1.1.5.4
   L-Malate + Ubiquinone-8 → Oxaloacetate + Ubiquinol-8  (cytosol)